Pathway: Teichoic acid biosynthesis - Buchnera aphidicola USDA (Myzus persicae)
KEGG pathway bapu00552
Organism: Buchnera aphidicola USDA (Myzus persicae) (Prokaryotes > Bacteria > Enterobacteria > Buchnera)
Derived from the reference map by orthology, which does not show that the pathway is active here.
Class: Metabolism > Glycan biosynthesis and metabolism

[Reactions]
* di-trans,poly-cis-Undecaprenyl diphosphate => di-trans,poly-cis-Undecaprenyl phosphate. di-trans,poly-cis-Undecaprenyl diphosphate + H2O <=> di-trans,poly-cis-Undecaprenyl phosphate + Orthophosphate (R05627, EC 3.6.1.27). Catalysed by undecaprenyl-diphosphatase: baca (BUMPUSDA_CDS00527).
